One subsystem of SRR9275277.asm1 (Gibbons-Lab/2021_microbiome_course_data), a genome-scale metabolic model of an organism or community that the file does not name: 6 reactions and 11 genes.
The model file names no subsystems; reactions are grouped by the subsystem or pathway that their identifiers have in BiGG, VMH, KEGG or MetaCyc, so a group may be only a fragment of its pathway.

1. 1,3-propanediol dehydrogenase, EC 1.1.1.202
   3-Hydroxypropanal + H+ + NADH ⇌ 1,3-Propanediol + NAD+  (cytosol)
   Genes: k141_32_81

2. Isobutyryl-CoA mutase, EC 5.4.99.13
   Butanoyl-CoA ⇌ Isobutyryl-CoA  (cytosol)
   Genes: k141_10_25

3. Inositol 2-dehydrogenase, EC 1.1.1.18
   Myo-Inositol + NAD+ → 2-Inosose + H+ + NADH  (cytosol)
   Genes: k141_16_29 or k141_26_66 or k141_69_104

4. 3-oxoacid CoA-transferase (Succinyl-CoA: acetoacetate), EC 2.8.3.5
   Acetoacetate + Succinyl-CoA ⇌ Acetoacetyl-CoA + Succinate  (cytosol)
   Genes: k141_70_23

5. Fumarate reductase / succinate dehydrogenase (irreversible) (periplasmic, membrane potential dissipating)
   2 H+ [periplasm] + Menaquinone 8 [cytosol] + Succinate [cytosol] → Fumarate [cytosol] + 2 H+ [cytosol] + Menaquinol 8 [cytosol]
   Genes: k141_70_42 or (k141_11_79 and k141_11_80 and k141_11_81)

6. Pyruvate,phosphate dikinase., EC 2.7.9.1
   ATP + Phosphate + Pyruvate → AMP + H+ + Phosphoenolpyruvate + Diphosphate  (cytosol)
   Genes: k141_28_124

Subsystem: Central Metabolism